Transport in Fusobacterium vincentii ChDC F8
Subsystem of 1307427.5 (emmamglass/PATHGENN), a genome-scale metabolic model of Fusobacterium vincentii ChDC F8. It holds 34 reactions.
The model file names no subsystems; reactions are grouped by the subsystem or pathway that their identifiers have in BiGG, VMH, KEGG or MetaCyc, so a group may be only a fragment of its pathway.

- Phosphate [extracellular] -> Phosphate [cytosol]. phosphate transport via diffusion (extracellular to periplasm), no gene assigned.
- Pyridoxol [extracellular] -> Pyridoxol [cytosol]. Vitamin B6 Transport (Plasma Membrane), no gene assigned.
- L-Serine [extracellular] -> L-Serine [cytosol]. L-serine transport via diffusion (extracellular to periplasm), no gene assigned.
- L-Lysine [extracellular] -> L-Lysine [cytosol]. L-lysine transport via diffusion (extracellular to periplasm), no gene assigned.
- Folate [extracellular] -> Folate [cytosol]. Folate Transport (Plasma Membrane), no gene assigned.
- K+ [extracellular] -> K+ [cytosol]. Potassium uptake (EC 1.A.1.-.-), no gene assigned.
- L-Valine [extracellular] -> L-Valine [cytosol]. Trans-Rxnbwi-115362.Ce.Maizeexp.Val_Val, no gene assigned.
- HYXN [extracellular] -> HYXN [cytosol]. Hypoxanthine transport via diffusion (extracellular to periplasm), no gene assigned.
- L-Leucine [extracellular] -> L-Leucine [cytosol]. L-leucine transport via diffusion (extracellular to periplasm), no gene assigned.
- Co2+ [extracellular] -> Co2+ [cytosol]. cobalt (Co+2) transport via diffusion (extracellular to periplasm), no gene assigned.
- BIOT [extracellular] -> BIOT [cytosol]. TRANS-RXN0-240.cp, no gene assigned.
- L-Cysteine [extracellular] -> L-Cysteine [cytosol]. L-cysteine transport via diffusion (extracellular to periplasm), no gene assigned.
- Mg [extracellular] -> Mg [cytosol]. magnesium transport in/out via permease (no H+) (EC 1.A.35.-.-), no gene assigned.
- L-Isoleucine [extracellular] -> L-Isoleucine [cytosol]. L-isoleucine transport via diffusion (extracellular to periplasm), no gene assigned.
- L-Histidine [extracellular] -> L-Histidine [cytosol]. L-histidine transport via diffusion (extracellular to periplasm), no gene assigned.
- Nicotinamide [extracellular] -> Nicotinamide [cytosol]. Nicotinamide Transport, no gene assigned.
- L-Arginine [extracellular] -> L-Arginine [cytosol]. L-arginine transport via diffusion (extracellular to periplasm), no gene assigned.
- L-Methionine [extracellular] -> L-Methionine [cytosol]. L-methionine transport via diffusion (extracellular to periplasm), no gene assigned.
- Cl- [extracellular] -> Cl- [cytosol]. chloride (Cl-1) transport via diffusion (extracellular to periplasm), no gene assigned.
- heterodisulfide [extracellular] + methanophenazine (reduced) [extracellular] -> CoM [cytosol] + HTP [cytosol] + methanophenazine (oxidized) [cytosol] + 2.22045e-16 H+ [cytosol]. Heterodisulphide reductase, no gene assigned.
- Ca2+ [extracellular] -> Ca2+ [cytosol]. calcium (Ca+2) transport via diffusion (extracellular to periplasm), no gene assigned.
- L-Tyrosine [extracellular] -> L-Tyrosine [cytosol]. L-tyrosine transport via diffusion (extracellular to periplasm), no gene assigned.
- L-Glutamate [extracellular] + L-Proline [extracellular] -> L-Glutamate [cytosol] + L-Proline [cytosol]. -, no gene assigned.
- Riboflavin [extracellular] -> Riboflavin [cytosol]. Riboflavin reversible mitochondrial transport, no gene assigned.
- L-Tryptophan [extracellular] -> L-Tryptophan [cytosol]. tryptophan uptake, no gene assigned.
- Mn2+ [extracellular] -> Mn2+ [cytosol]. manganese transport in via permease (no H+), no gene assigned.
- L-Threonine [extracellular] -> L-Threonine [cytosol]. L-threonine transport via diffusion (extracellular to periplasm), no gene assigned.
- Glycine [extracellular] + Na+ [extracellular] -> Glycine [cytosol] + Na+ [cytosol]. glycine transport in via sodium symport (periplasm), no gene assigned.
- L-Asparagine [extracellular] -> L-Asparagine [cytosol]. Trans-Rxnbwi-115362.Ce.Maizeexp.Asn_Asn, no gene assigned.
- L-Glutamine [extracellular] -> L-Glutamine [cytosol]. L-glutamine transport via diffusion (extracellular to periplasm), no gene assigned.
- L-Phenylalanine [extracellular] -> L-Phenylalanine [cytosol]. L-phenylalanine transport via diffusion (extracellular to periplasm), no gene assigned.
- L-Alanine [extracellular] + Na+ [extracellular] -> L-Alanine [cytosol] + Na+ [cytosol]. Alanine-Sodium Symporter, no gene assigned.
- D-Glucose [extracellular] -> D-Glucose [cytosol]. glucose transport via diffusion (extracellular to periplasm), no gene assigned.
- L-Aspartate [extracellular] + Na+ [extracellular] -> L-Aspartate [cytosol] + Na+ [cytosol]. Aspartate:Na+ symporter, no gene assigned.